Nitrogen cycle - Staphylococcus aureus subsp. aureus 71193 (MSSA)
KEGG pathway sud01310
Organism: Staphylococcus aureus subsp. aureus 71193 (MSSA) (Prokaryotes > Bacteria > Bacilli > Staphylococcus)
Projected from a reference pathway through KEGG orthologs, so not all of it need apply to this organism.
Class: Pathway map

This map is essentially the same as map00910 Nitrogen metabolism, but an emphasis here is how chemical compounds are transformed as a biogeochemical cycle and how different microorganisms are involved in specific transformation processes represented by KEGG module M numbers. They include: nitrogen fixation of converting atmospheric nitrogen to ammonia by diazotrophs, such as Rhizobium and Klebsiella, nitrification or oxidation of ammonia to nitrite and nitrate by denitrifying bacteria, such as Nitrosospira, denitrification or reduction of nitrate ultimately to molecular nitrogen by denitrifying bacteria, such as Pseudomonas, dissimilatory nitrate reduction from nitrate to ammonia by many bacteria including Enterobacteria, and annamox or anaerobic ammonium oxidation for conversion of nitrite and ammonium ion directly to molecular nitrogen by certain Planctomycetota. In the nitrogen cycle, eukaryotes are involved only in the energy-consuming assimilatory nitrate reduction. More details of organism groups responsible for each transformation step can be viewed from Taxonomy mapping.

Dissimilatory nitrate reduction, nitrate => ammonia (module M00530, partly present)
(1) Nitrate => Nitrite. Nitrite + Acceptor + H2O <=> Nitrate + Reduced acceptor (R00798, EC 1.7.99.-). Catalysed by nitrate reductase / nitrite oxidoreductase, alpha subunit: ST398NM01_2450; nitrate reductase / nitrite oxidoreductase, beta subunit: ST398NM01_2449; nitrate reductase gamma subunit: ST398NM01_2447. Alternatively: Nitrate + Hydroquinone <=> Nitrite + Quinone + H2O (R09497, EC 1.7.5.1). Catalysed by nitrate reductase / nitrite oxidoreductase, alpha subunit: ST398NM01_2450; nitrate reductase / nitrite oxidoreductase, beta subunit: ST398NM01_2449; nitrate reductase gamma subunit: ST398NM01_2447.
(2) Nitrite => Ammonia. Ammonia + 3 NAD+ + 2 H2O <=> Nitrite + 3 NADH + 3 H+ (R00787, EC 1.7.1.4). Catalysed by nitrite reductase [NAD(P)H] small subunit: ST398NM01_2452; nitrite reductase [NAD(P)H] large subunit: ST398NM01_2453.

Further reactions
- Nitric oxide => Nitrous oxide. 2 Nitric oxide + 2 Ferrocytochrome c + 2 H+ <=> Nitrous oxide + 2 Ferricytochrome c + H2O (R00294, EC 1.7.2.5). Catalysed by nitric oxide reductase subunit B: ST398NM01_0277.
